One subsystem of CLasFL17_M13 (cristalzucsd/Liberibacter), a genome-scale metabolic model of an organism or community that the file does not name: 12 reactions.

Boundary reactions, unknownCompartment1, leaves the system: Aminoacetaldehyde; C10:0-Medium-chain length Polyhydroxyalkanoate.; C12:0-Medium-chain length Polyhydroxyalkanoate.; C12:1-Medium-chain length Polyhydroxyalkanoate.; C14:0-Medium-chain length Polyhydroxyalkanoate.; C14:1-Medium-chain length Polyhydroxyalkanoate.; C6:0-Medium-chain length Polyhydroxyalkanoate; C8:0-Medium-chain length Polyhydroxyalkanoate.; 5'-Deoxyadenosine; Formaldehyde; Medium-chain length Polyhydroxyalkanoate (Total); Pentanal.

Subsystem: Intracellular demand